De Novo Triacylglycerol Biosynthesis TG(i-20:0/a-25:0/i-16:0) (SMP0040352, PW041256)

Organism: Homo sapiens
Category: Metabolite Pathway / Metabolic

Description:
A triglyceride (TG, triacylglycerol, TAG, or triacylglyceride) is an ester derived from glycerol and three fatty acids. Triglycerides are the main constituents of body fat in humans and other animals, as well as vegetable fat. They are also present in the blood to enable the bidirectional transference of adipose fat and blood glucose from the liver, and are a major component of human skin oils. (Wikipedia) De novo biosynthesis of triglycerides is also known as the phosphatidic acid pathway, and it is mainly associated with the liver and adipose tissue. All membrane-localized enzymes are coloured dark green in the image. First, dihydroxyacetone phosphate (or glycerone phosphate) from glycolysis is used by the cytosolic enzyme glycerol-3-phosphate dehydrogenase [NAD(+)] to synthesize sn-glycerol 3-phosphate. Second, the mitochondrial outer membrane enzyme glycerol-3-phosphate acyltransferase esterifies an acyl-group to the sn-1 position of sn-glycerol 3-phosphate to form 1-acyl-sn-glycerol 3-phosphate (lysophosphatidic acid or LPA). The next three steps are localized to the endoplasmic reticulum membrane. The enzyme 1-acyl-sn-glycerol-3-phosphate acyltransferase converts LPA into phosphatidic acid (1,2-diacyl-sn-glycerol 3-phosphate) by esterifying an acyl-group to the sn-2 position of the glycerol backbone. Next, magnesium-dependent phosphatidate phosphatase catalyzes the conversion of phosphatidic acid into diacylglycerol. Last, the enzyme diacylglycerol O-acyltransferase synthesizes triacylglycerol from diacylglycerol and a fatty acyl-CoA.

Proteins:
Glycerol-3-phosphate acyltransferase 1, mitochondrial (GPAM, Q9HCL2); Glycerol-3-phosphate dehydrogenase [NAD(+)], cytoplasmic (GPD1, P21695); 1-acyl-sn-glycerol-3-phosphate acyltransferase alpha (AGPAT1, Q99943); Diacylglycerol O-acyltransferase 1 (DGAT1, O75907); Phosphatidate phosphatase LPIN1 (LPIN1, Q14693)

Metabolites:
Anteisopentacosanoyl-CoA; Coenzyme A; DG(i-20:0/a-25:0/0:0); Dihydroxyacetone phosphate; Glycerol 3-phosphate; Hydrogen Ion; Isoeicosanoyl-CoA; Isohexadecanoyl-CoA; LPA(i-20:0/0:0); NAD; NADH; PA(i-20:0/a-25:0); Phosphate; TG(i-20:0/a-25:0/i-16:0); Water

Steps:
1. NADH + Dihydroxyacetone phosphate + Hydrogen Ion => NAD + Glycerol 3-phosphate; enzyme: Glycerol-3-phosphate dehydrogenase [NAD(+)], cytoplasmic (GPD1)
2. Isoeicosanoyl-CoA + Glycerol 3-phosphate => Coenzyme A + LPA(i-20:0/0:0); enzyme: Glycerol-3-phosphate acyltransferase 1, mitochondrial (GPAM)
3. LPA(i-20:0/0:0) + Anteisopentacosanoyl-CoA => Coenzyme A + PA(i-20:0/a-25:0); enzyme: 1-acyl-sn-glycerol-3-phosphate acyltransferase alpha (AGPAT1)
4. Water + PA(i-20:0/a-25:0) => DG(i-20:0/a-25:0/0:0) + Phosphate; enzyme: Phosphatidate phosphatase LPIN1 (LPIN1)
5. Isohexadecanoyl-CoA + DG(i-20:0/a-25:0/0:0) => Coenzyme A + TG(i-20:0/a-25:0/i-16:0); enzyme: Diacylglycerol O-acyltransferase 1 (DGAT1)

Linked pathways:
Glycolysis via Dihydroxyacetone phosphate

References:
PMID 18238778, PMID 21873652, PMID 16214399, PMID 8944226, PMID 24549054, PMID 7772607, PMID 14702039, PMID 17974005